Path2Models BMID000000142097: Cyanoamino acid metabolism
Organism: Sulfolobus acidocaldarius N8
3 reactions and 3 genes.
The model assigns no subsystems; reactions are grouped by the KEGG pathway of their KEGG reaction, so a group may be only a fragment of its pathway. Arrows are two-way because the pipeline did not curate directions.

reaction | equation | compartment | EC | gene rule | PMID
5,10-Methylenetetrahydrofolate:glycine hydroxymethyltransferase | (6R)-5,10-methylenetetrahydrofolate + H2O + glycine <=> L-serine + (6S)-5,6,7,8-tetrahydrofolate | intracellular | 2.1.2.1 | glyA [SacN8_06625] or gcvT [SacN8_06740] | -
(5-Glutamyl)-peptide:amino-acid 5-glutamyltransferase | H2O + gamma-Glutamyl-beta-cyanoalanine <=> H(+) + 3-cyano-L-alaninate + L-glutamate | intracellular | 2.3.2.2 | SACN8_RS02070 [SacN8_02090] | -
gamma-Glutamyl-beta-aminopropiononitrile amidohydrolase | H2O + gamma-glutamyl-beta-aminopropiononitrile <=> β-aminopropionitrile + L-glutamate | intracellular | 2.3.2.2 | SACN8_RS02070 [SacN8_02090] | -

Genes: glyA, gcvT, SACN8_RS02070